Path2Models BMID000000142759: Tetracycline biosynthesis
Organism: Sarcophilus harrisii
1 reaction and 2 genes.
The model assigns no subsystems; reactions are grouped by the KEGG pathway of their KEGG reaction, so a group may be only a fragment of its pathway. Arrows are two-way because the pipeline did not curate directions.

- H(+) + malonyl-CoA(5-) + ADP + phosphate ⇌ acetyl-CoA(4-) + ATP + bicarbonate in the intracellular. Acetyl-CoA:carbon-dioxide ligase (ADP-forming) (EC 6.4.1.2), encoded by ACACB or ACACA.

Genes: ACACB, ACACA